Vitamins and Cofactor Biosynthesis in an organism or community that the file does not name
Subsystem of bg11-EX_photon_e478.046-control_2h_30Context_Model (extrevaro/e-merlin), a genome-scale metabolic model of an organism or community that the file does not name. It holds 4 reactions and 2 genes.
The model file names no subsystems; reactions are grouped by the subsystem or pathway that their identifiers have in BiGG, VMH, KEGG or MetaCyc, so a group may be only a fragment of its pathway.

1. Cob(II)yrinic acid a,c-diamide reductase (CYRDAR)
   NADH + 2 Cob(II)yrinate a,c diamide -> H+ + NAD+ + 2 Cob(I)yrinate a,c diamide  (cytosol)

2. Adenosylcobinamide-phosphate synthase (ADCPS1), EC 6.3.1.10
   ATP C10H12N5O13P3 + Adenosyl-cobyric acid + 1-Aminopropan-2-ol -> ADP C10H12N5O10P2 + H+ + Phosphate + Adenosyl cobinamide  (cytosol)
   Genes: SGL_RS12265

3. Adenosylcobinamide-phosphate synthase (ADCPS2), EC 6.3.1.10
   ATP C10H12N5O13P3 + Adenosyl-cobyric acid + D-1-Aminopropan-2-ol O-phosphate -> ADP C10H12N5O10P2 + H+ + Adenosyl cobinamide phosphate + Phosphate  (cytosol)
   Genes: SGL_RS12265

4. Phosphopantothenate-cysteine ligase (PPNCL), EC 6.3.2.5
   CTP C9H12N3O14P3 + L-Cysteine + D-4'-Phosphopantothenate -> H+ + Phosphate + CDP C9H12N3O11P2 + N-((R)-4-Phosphopantothenoyl)-L-cysteine  (cytosol)
   Genes: SGL_RS08945